Anaplerotic Reactions in Bifidobacterium gallicum DSM 20093 LMG 11596
Subsystem of EMBL GEMs Bifidobacterium gallicum DSM 20093 LMG 11596, a genome-scale metabolic model of Bifidobacterium gallicum DSM 20093 LMG 11596. It holds 4 reactions and 4 genes.
The model file names no subsystems; reactions are grouped by the subsystem or pathway that their identifiers have in BiGG, VMH, KEGG or MetaCyc, so a group may be only a fragment of its pathway.

1. Malic enzyme (NAD) (ME1), EC 1.1.1.39
   L-Malate + NAD+ => CO2 + NADH + Pyruvate  (cytosol)
   Genes: WP_006295551.1

2. Inorganic diphosphatase (PPA), EC 3.6.1.1
   H2O + Diphosphate => H+ + 2 Phosphate  (cytosol)
   Genes: WP_006295790.1 or WP_044085301.1

3. Inorganic triphosphatase (PPA2), EC 3.6.1.25
   H2O + Inorganic triphosphate => H+ + Phosphate + Diphosphate  (cytosol)
   Genes: WP_044085301.1

4. Phosphoenolpyruvate carboxylase (PPC), EC 4.1.1.31
   CO2 + H2O + Phosphoenolpyruvate => H+ + Oxaloacetate + Phosphate  (cytosol)
   Genes: WP_006295596.1

Genes: WP_006295551.1, WP_006295790.1, WP_044085301.1, WP_006295596.1